# Pentose and glucuronate interconversions - Clostridium botulinum A3 Loch Maree
KEGG pathway cbl00040
Organism: Clostridium botulinum A3 Loch Maree (Prokaryotes > Bacteria > Clostridia > Clostridium)
The steps and any description are KEGG's general ones. This genome's genes are matched to them by orthology.
Class: Metabolism > Carbohydrate metabolism

## Reactions
Xylitol <=> D-Xylulose. Xylitol + NAD+ <=> D-Xylulose + NADH + H+ (R01896, EC 1.1.1.14). Catalysed by L-iditol 2-dehydrogenase: CLK_2861.
D-Glucose 1-phosphate => UDP-glucose. UTP + D-Glucose 1-phosphate <=> Diphosphate + UDP-glucose (R00289, EC 2.7.7.9). Catalysed by UTP--glucose-1-phosphate uridylyltransferase: galU (CLK_2507).
D-Ribulose 5-phosphate <=> D-Xylulose 5-phosphate (R01529, EC 5.1.3.1). Catalysed by ribulose-phosphate 3-epimerase: rpe (CLK_1884).
D-Ribulose 1-phosphate <=> Glycerone phosphate + Glycolaldehyde (R12696, EC 4.1.2.17). Catalysed by L-fuculose-phosphate aldolase: araD (CLK_0713).
